One subsystem of 1341.5 (emmamglass/ProbioticsAndWomensHealth), a genome-scale metabolic model of Streptococcus ratti: 12 reactions and 20 genes.
The model file names no subsystems; reactions are grouped by the subsystem or pathway that their identifiers have in BiGG, VMH, KEGG or MetaCyc, so a group may be only a fragment of its pathway.
Gene identifiers with a prefix, such as psor:RSJ16_02955, appear to be sequence matches in KEGG and can belong to other species.

1. 2-Aminoadipic Aminotransferase, EC 2.6.1.39
   L-2-Aminoadipate + 2-Oxoglutarate <=> 2-Oxoadipate + L-Glutamate  (cytosol)
   Genes: psor:RSJ16_02955 or cad:Curi_c14420 or dfg:B0537_08985

2. N-Succinyl-L-2,6-Diaminoheptanedioate:2-Oxoglutarate Amino-Transferase, EC 2.6.1.17
   2-Oxoglutarate + N-Succinyl-L-2,6-diaminopimelate <=> L-Glutamate + N-Succinyl-L-2-amino-6-oxopimelate  (cytosol)
   Genes: srat:FY406_00485 or bty:Btoyo_5013

3. Acetyl-L,L-diaminopimelate aminotransferase, EC 2.6.1.-
   2-Oxoglutarate + N-acetyl-LL-2,6-diaminopimelate <=> L-2-Acetamido-6-oxopimelate + L-Glutamate  (cytosol)
   Genes: srat:FY406_03015

4. Succinyl-Coa:2,3,4,5-Tetrahydropyridine-2,6-Dicarboxylate N-Succinyltransferase, EC 2.3.1.117
   tetrahydrodipicolinate + H2O + Succinyl-CoA <=> N-Succinyl-L-2-amino-6-oxopimelate + CoA  (cytosol)
   Genes: srat:FY406_01585

5. N-Succinyl-LL-2,6-diaminoheptanedioate amidohydrolase, EC 3.5.1.18
   N-Succinyl-L-2,6-diaminopimelate + H2O <=> Succinate + LL-2,6-Diaminopimelate  (cytosol)
   Genes: srat:FY406_04380 or lacy:A4V08_35160 or stc:str1127

6. N6-Acetyl-LL-2,6-diaminoheptanedioate amidohydrolase, EC 3.5.1.47
   N-acetyl-LL-2,6-diaminopimelate + H2O <=> LL-2,6-Diaminopimelate + Acetate  (cytosol)
   Genes: srat:FY406_01580

7. LL-2,6-Diaminoheptanedioate 2-epimerase, EC 5.1.1.7
   LL-2,6-Diaminopimelate <=> meso-2,6-Diaminopimelate  (cytosol)

8. DAP-decarboxylase, EC 4.1.1.20
   meso-2,6-Diaminopimelate + H+ => L-Lysine + CO2  (cytosol)
   Genes: cpin:CPIN18020_1476 or srat:FY406_05925 or odi:ODI_R2449

9. Udp-N-Acetylmuramoyl-L-Alanyl-D-Glutamate:(L)-Meso-2,6-Diaminoheptanedioate Gamma-Ligase (Adp-Forming), EC 6.3.2.13
   ATP + meso-2,6-Diaminopimelate + UDP-N-acetylmuramoyl-L-alanyl-D-glutamate => UDP-N-acetylmuramoyl-L-alanyl-D-gamma-glutamyl-meso-2-6-diaminopimelate + ADP + Phosphate + H+  (cytosol)
   Genes: smur:BWP33_05770

10. UDP-N-acetylmuramoyl-L-alanyl-D-glutamyl-meso-2,6-diaminopimeloyl-D-alanyl-D-alanine synthetase, EC 6.3.2.10, 6.3.2.15
   UDP-N-acetylmuramoyl-L-alanyl-D-gamma-glutamyl-meso-2-6-diaminopimelate + ATP + Ala-Ala <=> UDP-N-acetylmuramoyl-L-alanyl-D-glutamyl-6-carboxy-L-lysyl-D-alanyl- D-alanine + ADP + Phosphate + H+  (cytosol)
   Genes: srat:FY406_00750 or dsf:UWK_01734 or slac:SKTS_14590 or halk:CUU95_12670

11. (S)-2,3,4,5-tetrahydropyridine-2,6-dicarboxylate:NAD(P)+ oxidoreductase, EC 1.3.1.26
   NAD + tetrahydrodipicolinate <=> Dihydrodipicolinate + NADH + H+  (cytosol)
   Genes: srat:FY406_08170

12. (S)-2,3,4,5-tetrahydropyridine-2,6-dicarboxylate:NAD(P)+ oxidoreductase, EC 1.3.1.26
   NADP + tetrahydrodipicolinate <=> NADPH + H+ + Dihydrodipicolinate  (cytosol)
   Genes: srat:FY406_08170

Genes: cpin:CPIN18020_1476, srat:FY406_05925, odi:ODI_R2449, srat:FY406_00750, dsf:UWK_01734, slac:SKTS_14590, halk:CUU95_12670, psor:RSJ16_02955, cad:Curi_c14420, dfg:B0537_08985, srat:FY406_04380, lacy:A4V08_35160, stc:str1127, srat:FY406_01585, srat:FY406_01580, smur:BWP33_05770, srat:FY406_00485, bty:Btoyo_5013, srat:FY406_03015, srat:FY406_08170

Subsystem: Lysine biosynthesis